Calvin-Benson-Bassham cycle in Diaphorobacter nitroreducens
Subsystem of Diaphorobacter-nitroreducens (paromita98/RECONSTRUCTION-OF-GENOME-SCALE-METABOLIC-MODEL), a genome-scale metabolic model of Diaphorobacter nitroreducens. It holds 22 reactions and 6 genes.

reaction | equation | compartment | EC | gene rule | PMID
D-Fructose-1,6-bisphosphate 1-phosphohydrolase | H2O + D-fructose-1,6-bisphosphate => Phosphate + D-fructose-6-phosphate | cytosol | 3.1.3.11 | NZ_CP016278_1_537228_536221 | -
D-Fructose 6-phosphate:D-glyceraldehyde-3-phosphate glycolaldehyde transferase | D-fructose-6-phosphate + Glyceraldehyde3-phosphate <=> D-Xylulose5-phosphate + D-Erythrose4-phosphate | cytosol | 2.2.1.1 | NZ_CP016278_1_3496541_3494544 | -
D-Ribulose-5-phosphate 3-epimerase | D-Ribulose5-phosphate <=> D-Xylulose5-phosphate | cytosol | 5.1.3.1 | NZ_CP016278_1_2883272_2882604 | -
Sedoheptulose-7-phosphate:D-glyceraldehyde-3-phosphate glycolaldehyde transferase | Glyceraldehyde3-phosphate + Sedoheptulose7-phosphate <=> ribose-5-phosphate + D-Xylulose5-phosphate | cytosol | 2.2.1.1 | NZ_CP016278_1_3496541_3494544 | -
D-ribose-5-phosphate aldose-ketose-isomerase | ribose-5-phosphate <=> D-Ribulose5-phosphate | cytosol | 5.3.1.6 | NZ_CP016278_1_1299929_1299243 | -
D-ribose-5-phosphate aldose-ketose-isomerase | alpha-D-Ribose 5-phosphate <=> D-Ribulose5-phosphate | cytosol | 5.3.1.6 | NZ_CP016278_1_1299929_1299243 | -
sedoheptulose-7-phosphate:D-glyceraldehyde-3-phosphate glycolaldehydetransferase | ribose-5-phosphate + Aminofructose 6-phosphate <=> Sedoheptulose7-phosphate + Iminoerythrose 4-phosphate | cytosol | 2.2.1.1 | NZ_CP016278_1_3496541_3494544 | -
D-Sedoheptulose-7-phosphate:thiamin diphosphate glycolaldehydetransferase | TPP + Sedoheptulose7-phosphate <=> ribose-5-phosphate + 2-(1,2-Dihydroxyethyl)-TPP | cytosol | 2.2.1.1 | NZ_CP016278_1_3496541_3494544 | -
D-xylulose-5-phosphate:thiamin diphosphate glycolaldehydetransferase | TPP + D-Xylulose5-phosphate <=> Glyceraldehyde3-phosphate + 2-(1,2-Dihydroxyethyl)-TPP | cytosol | 2.2.1.1 | NZ_CP016278_1_3496541_3494544 | -
D-glyceraldehyde-3-phosphate aldose-ketose-isomerase | Glyceraldehyde3-phosphate <=> Glycerone-phosphate | cytosol | 5.3.1.1 | NZ_CP016278_1_2285973_2285239 | -
D-fructose-1,6-bisphosphate D-glyceraldehyde-3-phosphate-lyase (glycerone-phosphate-forming) | D-fructose-1,6-bisphosphate <=> Glycerone-phosphate + Glyceraldehyde3-phosphate | cytosol | 4.1.2.13, 4.1.2.7 | - | -
Sedoheptulose 1,7-bisphosphate D-glyceraldehyde-3-phosphate-lyase | Sedoheptulose 1,7-bisphosphate <=> Glycerone-phosphate + D-Erythrose4-phosphate | cytosol | 4.1.2.13, 4.1.2.7 | - | -
D-Fructose 1-phosphate D-glyceraldehyde-3-phosphate-lyase | D-fructose-1-phosphate <=> Glycerone-phosphate + D-Glyceraldehyde | cytosol | 4.1.2.13, 4.1.2.7 | - | -
beta-D-fructose-1,6-bisphosphate D-glyceraldehyde-3-phosphate-lyase (glycerone-phosphate-forming) | 1,6-di-O-phosphonato-beta-D-fructofuranose <=> Glycerone-phosphate + Glyceraldehyde3-phosphate | cytosol | 4.1.2.13, 4.1.2.7 | - | -
Sedoheptulose-7-phosphate:D-glyceraldehyde-3-phosphate glycolaldehyde transferase | Glyceraldehyde3-phosphate + Sedoheptulose7-phosphate <=> D-Xylulose5-phosphate + alpha-D-Ribose 5-phosphate | cytosol | 2.2.1.1 | NZ_CP016278_1_3496541_3494544 | -
beta-D-Fructose 6-phosphate:D-glyceraldehyde-3-phosphate glycolaldehyde transferase | Glyceraldehyde3-phosphate + 6-O-phosphonato-beta-D-fructofuranose <=> D-Xylulose5-phosphate + D-Erythrose4-phosphate | cytosol | 2.2.1.1 | NZ_CP016278_1_3496541_3494544 | -
sedoheptulose-7-phosphate:D-glyceraldehyde-3-phosphate glycolaldehydetransferase | Aminofructose 6-phosphate + alpha-D-Ribose 5-phosphate <=> Sedoheptulose7-phosphate + Iminoerythrose 4-phosphate | cytosol | 2.2.1.1 | NZ_CP016278_1_3496541_3494544 | -
D-Sedoheptulose-7-phosphate:thiamin diphosphate glycolaldehydetransferase | TPP + Sedoheptulose7-phosphate <=> 2-(1,2-Dihydroxyethyl)-TPP + alpha-D-Ribose 5-phosphate | cytosol | 2.2.1.1 | NZ_CP016278_1_3496541_3494544 | -
ATP:3-phospho-D-glycerate 1-phosphotransferase | ATP + 3-Phosphoglycerate <=> ADP + 1,3-Bisphospho-D-glycerate | cytosol | 2.7.2.3 | NZ_CP016278_1_3358755_3357568 | -
beta-D-Fructose 1,6-bisphosphate 1-phosphohydrolase | H2O + 1,6-di-O-phosphonato-beta-D-fructofuranose => Phosphate + 6-O-phosphonato-beta-D-fructofuranose | cytosol | 3.1.3.11 | NZ_CP016278_1_537228_536221 | -
Fructose-bisphosphatase | H2O + 1,6-di-O-phosphonato-beta-D-fructofuranose => Phosphate + D-fructose-6-phosphate | cytosol | 3.1.3.11 | NZ_CP016278_1_537228_536221 | -
Ribulose Phosphate 3 Epimerase | L-ribulose-5-phosphate <=> L-Xylulose 5-phosphate | cytosol | 5.1.3.1 | NZ_CP016278_1_2883272_2882604 | -

Genes: NZ_CP016278_1_537228_536221, NZ_CP016278_1_2285973_2285239, NZ_CP016278_1_1299929_1299243, NZ_CP016278_1_3496541_3494544, NZ_CP016278_1_3358755_3357568, NZ_CP016278_1_2883272_2882604